One subsystem of AGORA2 Helicobacter pylori Puno135, a genome-scale metabolic model of Helicobacter pylori Puno135, version 2.01: 6 reactions and 6 genes.
Reactions are grouped by the subsystem they have in other AGORA2 strains.

reaction | equation | compartment | EC | gene rule | PMID
ATP synthase (four protons for one ATP), periplasmatic | ADP [cytoplasm] + 4 H+ [periplasm] + phosphate [cytoplasm] -> ATP [cytoplasm] + H2O [cytoplasm] + 3 H+ [cytoplasm] | several | - | - | -
cytochrome-c oxidase (2 protons) | 2 Ferrocytochrome C + 2 H+ + 0.5 O2 -> 2 Ferricytochrome c + H2O | cytoplasm | 1.9.3.1 | HPPN135_RS00725 or HPPN135_RS00720 or HPPN135_RS00715 or HPPN135_RS00710 | -
Cytochrome oxidase, proton pump (Menaquinol), periplasmatic | 4 H+ [cytoplasm] + Menaquinol 8 [cytoplasm] + 0.5 O2 [cytoplasm] -> H2O [cytoplasm] + 4 H+ [periplasm] + Menaquinone 8 [cytoplasm] | several | - | - | -
Fe2 NAD oxidoreductase | 2 Fe2+ + H+ + NAD+ <-> 2 Fe3+ + NADH | cytoplasm | - | HPPN135_RS01210 | -
flavin reductase (NAD) | H+ + NADH + Riboflavin -> NAD+ + Reduced riboflavin | cytoplasm | 1.5.1.36, 1.5.1.41 | HPPN135_RS02770 | -
NADH dehydrogenase (ubiquinone-8 & 3.5 protons), periplasmatic | 4.5 H+ [cytoplasm] + NADH [cytoplasm] + Ubiquinone-8 [cytoplasm] -> 3.5 H+ [periplasm] + NAD+ [cytoplasm] + Ubiquinol-8 [cytoplasm] | several | - | - | -

Subsystem: Respiration